382_genome (pavan-kumar-s/community_modelling): succinate to cytochrome bd oxidase electron transfer
Organism: an organism or community that the file does not name
8 reactions and 9 genes.

- 2 H+ [cytosol] + 0.5 O2 [cytosol] + Ubiquinol-8 [cytosol] → H2O [cytosol] + 2 H+ [extracellular space] + Ubiquinone-8 [cytosol]. cytochrome oxidase bd (ubiquinol-8: 2 protons) (periplasm) (EC 7.1.1.7, 1.10.3.14), encoded by (NODE_1_4010249_4011757 or NODE_2_123420_124919) and (NODE_1_4011836_4012972 or NODE_2_124970_126103).
- 4 H+ [cytosol] + O2 [cytosol] + 2 Ubiquinol-8 [cytosol] → 2 H2O [cytosol] + 4 H+ [extracellular space] + 2 Ubiquinone-8 [cytosol]. ubiquinol oxidase (EC 7.1.1.7, 1.10.3.14), encoded by (NODE_1_4010249_4011757 or NODE_2_123420_124919) and (NODE_1_4011836_4012972 or NODE_2_124970_126103).
- Fumarate + Menaquinol 8 → Succinate + Menaquinone 8 in the cytosol. fumarate reductase (EC 1.3.5.1), encoded by NODE_1_3032385_3031993 and (NODE_1_3999971_4000684 or NODE_1_3998189_3999952 or NODE_1_3034829_3033183).
- Succinate + Ubiquinone-8 → Fumarate + Ubiquinol-8 in the cytosol. fumarate reductase complex (i.e. FRD, involved in anaerobic respiration, repressed in aerobic respiration) (EC 1.3.5.1), encoded by NODE_1_3999971_4000684 or NODE_1_3034835_3033189 or NODE_1_3998189_3999952.
- Fumarate + 2-Demethylmenaquinol 8 → Succinate + 2-Demethylmenaquinone 8 in the cytosol. fumarate reductase (EC 1.3.5.1), encoded by NODE_1_3032385_3031993 and (NODE_1_3999971_4000684 or NODE_1_3998189_3999952 or NODE_1_3034829_3033183).
- Succinate + Ubiquinone-6 → Fumarate + Ubiquinol-6 in the cytosol. Succinic dehydrogenase (EC 1.3.5.1), encoded by NODE_1_3999971_4000684 or NODE_1_3034835_3033189 or NODE_1_3998189_3999952.
- Fumarate [cytosol] + mql7 [extracellular space] ⇌ Succinate [cytosol] + Menaquinone 7 [extracellular space]. succinate dehydrogenase (menaquinol 7:0 proton) (EC 1.3.5.1), encoded by NODE_1_3032385_3031993 and (NODE_1_3999971_4000684 or NODE_1_3998189_3999952 or NODE_1_3034829_3033183).
- Fumarate [cytosol] + methymenaquinol 7 [extracellular space] → Succinate [cytosol] + methylmenaquinone 7 [extracellular space]. succinate dehydrogenase (methylmenaquinol 7: 0proton) (EC 1.3.5.1), encoded by NODE_1_3032385_3031993 and (NODE_1_3999971_4000684 or NODE_1_3998189_3999952 or NODE_1_3034829_3033183).